# Cardiolipin Biosynthesis CL(18:0/16:1(9Z)/18:4(6Z,9Z,12Z,15Z)/16:1(9Z)) (SMP0212250)

Organism: Homo sapiens
Category: Metabolite Pathway / Metabolic

## Description
Cardiolipin (CL) is an important component of the inner mitochondrial membrane where it constitutes about 20% of the total lipid composition. It is essential for the optimal function of numerous enzymes that are involved in mitochondrial energy metabolism (Wikipedia). Cardiolipin biosynthesis occurs mainly in the mitochondria, but there also exists an alternative synthesis route for CDP-diacylglycerol that takes place in the endoplasmic reticulum. This second route may supplement this pathway. All membrane-localized enzymes are coloured dark green in the image. First, dihydroxyacetone phosphate (or glycerone phosphate) from glycolysis is used by the cytosolic enzyme glycerol-3-phosphate dehydrogenase [NAD(+)] to synthesize sn-glycerol 3-phosphate. Second, the mitochondrial outer membrane enzyme glycerol-3-phosphate acyltransferase esterifies an acyl-group to the sn-1 position of sn-glycerol 3-phosphate to form 1-acyl-sn-glycerol 3-phosphate (lysophosphatidic acid or LPA). Third, the enzyme 1-acyl-sn-glycerol-3-phosphate acyltransferase converts LPA into phosphatidic acid (PA or 1,2-diacyl-sn-glycerol 3-phosphate) by esterifying an acyl-group to the sn-2 position of the glycerol backbone. PA is then transferred to the inner mitochondrial membrane to continue cardiolipin synthesis. Fourth, magnesium-dependent phosphatidate cytidylyltransferase catalyzes the conversion of PA into CDP-diacylglycerol. Fifth, CDP-diacylglycerol--glycerol-3-phosphate 3-phosphatidyltransferase synthesizes phosphatidylglycerophosphate (PGP). Sixth, phosphatidylglycerophosphatase and protein-tyrosine phosphatase dephosphorylates PGP to form phosphatidylglycerol (PG). Last, cardiolipin synthase catalyzes the synthesis of cardiolipin by transferring a phosphatidyl group from a second CDP-diacylglycerol to PG. It requires a divalent metal cation cofactor.

## Reactions among these elements
1. Dihydroxyacetone phosphate + NADH => Glycerol 3-phosphate + NAD; catalysed by Glycerol-3-phosphate dehydrogenase [NAD(+)], cytoplasmic (GPD1)
2. LysoPA(18:0/0:0) + Palmitoleyl-CoA => PA(18:0/16:1(9Z)) + Coenzyme A; catalysed by 1-Acyl-sn-glycerol-3-phosphate acyltransferase epsilon (AGPAT5)
3. Cytidine triphosphate + PA(18:0/16:1(9Z)) => Pyrophosphate + CDP-DG(18:0/16:1(9Z)); catalysed by Phosphatidate cytidylyltransferase 2 (CDS2)
4. CDP-DG(18:0/16:1(9Z)) + Glycerol 3-phosphate => PGP(18:0/16:1(9Z)) + Cytidine monophosphate; catalysed by CDP-diacylglycerol--glycerol-3-phosphate 3-phosphatidyltransferase, mitochondrial (PGS1)

## Proteins
Glycerol-3-phosphate dehydrogenase [NAD(+)], cytoplasmic (GPD1, P21695); 1-Acyl-sn-glycerol-3-phosphate acyltransferase epsilon (AGPAT5, Q9NUQ2); Phosphatidate cytidylyltransferase 2 (CDS2, O95674); CDP-diacylglycerol--glycerol-3-phosphate 3-phosphatidyltransferase, mitochondrial (PGS1, Q32NB8); Phosphatidylglycerophosphatase and protein-tyrosine phosphatase 1 (PTPMT1, Q8WUK0); Cardiolipin synthase (CRLS1, Q9UJA2); Glycerol-3-phosphate acyltransferase

## Genes in the diagram
GPAM

## Metabolites
CDP-DG(18:0/16:1(9Z)); Coenzyme A; Cytidine monophosphate; Cytidine triphosphate; Dihydroxyacetone phosphate; Glycerol 3-phosphate; Heptadecanoyl-CoA; Hydrogen Ion; LysoPA(18:0/0:0); NAD; NADH; PA(18:0/16:1(9Z)); Palmitoleyl-CoA; PG(16:0/16:0); PGP(18:0/16:1(9Z)); Phosphate; Pyrophosphate; Water

## References
PMID 16678169, PMID 21173190, PMID 22409430, PMID 18238778, PMID 16460752, PMID 24549054, PMID 7772607, PMID 14702039, PMID 17974005